One subsystem of Skeletal Muscle ['T1(81414)'] (ACabbia/tissueModels-distance), a genome-scale metabolic model of an organism or community that the file does not name: 15 reactions and 2 genes.
The model file names no subsystems; reactions are grouped by the subsystem or pathway that their identifiers have in BiGG, VMH, KEGG or MetaCyc, so a group may be only a fragment of its pathway.

reaction | equation | compartment | EC | gene rule | PMID
RN0021 | Benzo[a]pyrene-2,3-oxide + H2O <=> Benzo[a]pyrene-2,3-diol | cytoplasm | - | HGNC:3402 | -
RN0021 | Benzo[a]pyrene-2,3-oxide + H2O <=> Benzo[a]pyrene-2,3-diol | endoplasmic reticulum | - | HGNC:3401 | -
RN0021 | Benzo[a]pyrene-2,3-oxide + H2O <=> Benzo[a]pyrene-2,3-diol | peroxisome | - | HGNC:3402 | -
RN0022 | Benzo[a]pyrene-4,5-oxide + H2O <=> Benzo[a]pyrene-4,5-diol | cytoplasm | - | HGNC:3402 | -
RN0022 | Benzo[a]pyrene-4,5-oxide + H2O <=> Benzo[a]pyrene-4,5-diol | endoplasmic reticulum | - | HGNC:3401 | -
RN0022 | Benzo[a]pyrene-4,5-oxide + H2O <=> Benzo[a]pyrene-4,5-diol | peroxisome | - | HGNC:3402 | -
RN0023 | Benzo[a]pyrene-9,10-oxide + H2O <=> Benzo[a]pyrene-9,10-diol | cytoplasm | - | HGNC:3402 | -
RN0023 | Benzo[a]pyrene-9,10-oxide + H2O <=> Benzo[a]pyrene-9,10-diol | endoplasmic reticulum | - | HGNC:3401 | -
RN0023 | Benzo[a]pyrene-9,10-oxide + H2O <=> Benzo[a]pyrene-9,10-diol | peroxisome | - | HGNC:3402 | -
RN0028 | 7,12-Dimethylbenz[a]anthracene-3,4-oxide + H2O <=> 7,12-Dimethylbenz[a]anthracene-3,4-diol | cytoplasm | - | HGNC:3402 | -
RN0028 | 7,12-Dimethylbenz[a]anthracene-3,4-oxide + H2O <=> 7,12-Dimethylbenz[a]anthracene-3,4-diol | endoplasmic reticulum | - | HGNC:3401 | -
RN0028 | 7,12-Dimethylbenz[a]anthracene-3,4-oxide + H2O <=> 7,12-Dimethylbenz[a]anthracene-3,4-diol | peroxisome | - | HGNC:3402 | -
RN0031 | Dibenzo[a,l]pyrene-11,12-epoxide + H2O <=> Dibenzo[a,l]pyrene-11,12-diol | cytoplasm | - | HGNC:3402 | -
RN0031 | Dibenzo[a,l]pyrene-11,12-epoxide + H2O <=> Dibenzo[a,l]pyrene-11,12-diol | endoplasmic reticulum | - | HGNC:3401 | -
RN0031 | Dibenzo[a,l]pyrene-11,12-epoxide + H2O <=> Dibenzo[a,l]pyrene-11,12-diol | peroxisome | - | HGNC:3402 | -

Subsystem: Xenobiotics metabolism